One subsystem of L_lactis_NZ9000 (DriesClose/Validation-PaRMMoSaHN), a genome-scale metabolic model of an organism or community that the file does not name: 14 reactions.

reaction | equation | compartment | EC | gene rule | PMID
Palmitoyl-CoA hydrolase | H2O + Palmitoyl-CoA => H+ + CoA + Palmitate | cytosol | 3.1.2.2 | - | -
decanoyl-CoA hydrolase | H2O + Decanoyl-CoA => H+ + CoA + Decanoate | cytosol | 3.1.2.2 | - | -
lauroyl-CoA hydrolase | H2O + Lauroyl-CoA => H+ + CoA + ddca | cytosol | 3.1.2.2 | - | -
myristoyl-CoA hydrolase | H2O + Myristoyl-CoA => H+ + CoA + Myristic acid | cytosol | 3.1.2.2 | - | -
Stearoyl-CoA hydrolase | H2O + strcoa => H+ + CoA + ocdca | cytosol | 3.1.2.2 | - | -
Icosanoyl-CoA hydrolase | H2O + Icosanoyl-CoA => 2 H+ + CoA + Arachidic acid | cytosol | 3.1.2.2 | - | -
Oleoyl-CoA hydrolase | H2O + Oleoyl-CoA => H+ + CoA + Oleate | cytosol | 3.1.2.2 | - | -
Linoleoyl-CoA hydrolase | H2O + Linoleoyl-CoA => 2 H+ + CoA + Linoleate | cytosol | 3.1.2.2 | - | -
rxn11713 | H2O + alpha-Linolenoyl-CoA => 2 H+ + CoA + Linolenate | cytosol | 3.1.2.2 | - | -
rxn11714 | H2O + (5Z,8Z,11Z,14Z,17Z)-Icosapentaenoyl-CoA => 2 H+ + CoA + Eicosapentaenoic acid | cytosol | 3.1.2.2 | - | -
rxn11715 | H2O + (4Z,7Z,10Z,13Z,16Z,19Z)-Docosahexaenoyl-CoA => 2 H+ + CoA + Docosahexaenoic acid | cytosol | 3.1.2.2 | - | -
rxn11716 | H2O + gamma-Linolenoyl-CoA => 2 H+ + CoA + Gamolenic acid | cytosol | 3.1.2.2 | - | -
rxn11717 | H2O + 8,11,14-Icosatrienoyl-CoA => 2 H+ + CoA + 8,11,14-Icosatrienoate | cytosol | 3.1.2.2 | - | -
rxn11718 | H2O + Arachidonyl-CoA => 2 H+ + CoA + Arachidonate | cytosol | 3.1.2.2 | - | -

Subsystem: oleate biosynthesis II (animals and fungi)